One subsystem of AGORA2 Staphylococcus aureus M1578, a genome-scale metabolic model of Staphylococcus aureus M1578, version 2.01: 11 reactions and 3 genes.

- ATP + Cobinamide + H+ <-> Adenosyl cobinamide + triphosphate(5-) in the cytosol. Cobinamide adenyltransferase (EC 2.5.1.17), no gene assigned. MetaNetX MNXR81868.
- Adenosyl cobinamide + ATP -> Adenosyl cobinamide phosphate + ADP + H+ in the cytosol. Adenosyl cobinamide kinase (EC 2.7.1.156), no gene assigned. MetaNetX MNXR81559.
- Adenosyl cobinamide phosphate + GTP + H+ -> Adenosine-GDP-cobinamide + Diphosphate in the cytosol. Adenosyl cobinamide phosphate guanyltransferase (EC 2.7.1.156), no gene assigned. MetaNetX MNXR356.
- Adenosine-GDP-cobinamide + N1-(alpha-D-ribosyl)-5,6-dimethylbenzimidazole -> Adenosylcobalamin + GMP + H+ in the cytosol. Adenosylcobalamin 5-phosphate synthase (EC 3.1.3.73), no gene assigned. MetaNetX MNXR81563.
- ATP + Cob(I)alamin + H+ <-> Adenosylcobalamin + triphosphate(5-) in the cytosol. cob(I)alamin adenosyltransferase (EC 2.5.1.17), no gene assigned. MetaNetX MNXR81874.
- 2 S-Adenosyl-L-methionine + Coproporphyrinogen III -> 2 CO2 + 2 5-Deoxyadenosine + 2 L-methionine + Protoporphyrinogen IX in the cytosol. Oxygen Independent coproporphyrinogen-III oxidase (EC 1.3.99.22), no gene assigned. MetaNetX MNXR1273.
- N1-(5-Phospho-alpha-D-ribosyl)-5,6-dimethylbenzimidazole + H2O -> phosphate + N1-(alpha-D-ribosyl)-5,6-dimethylbenzimidazole in the cytosol. alpha-ribazole 5-phosphate phosphatase (EC 3.1.3.-), no gene assigned. MetaNetX MNXR4671.
- S-Adenosyl-L-methionine + Uroporphyrinogen III <-> S-Adenosyl-L-homocysteine + H+ + Precorrin 1 in the cytosol. S adenosyl L methionine uroporphyrinogen III C methyltransferase, encoded by UES_RS15705. MetaNetX MNXR5475.
- S-Adenosyl-L-methionine + Precorrin 1 <-> S-Adenosyl-L-homocysteine + dihydrosirohydrochlorin in the cytosol. S adenosyl L methionine precorrin 1 C methyltransferase, encoded by UES_RS15705. MetaNetX MNXR6043.
- dihydrosirohydrochlorin + NAD+ -> H+ + NADH + sirohydrochlorin in the cytosol. sirohydrochlorin dehydrogenase (NAD) (EC 1.3.1.76, 2.1.1.107), encoded by 1158506.3.2306_2.peg or 1158506.3.2524_1.peg. MetaNetX MNXR69898.
- Fe2+ + sirohydrochlorin -> 3 H+ + Siroheme in the cytosol. sirohydrochlorin ferrochelatase (EC 2.1.1.107, 1.3.1.76, 4.99.1.4), no gene assigned. MetaNetX MNXR69900.

Genes: UES_RS15705, 1158506.3.2306_2.peg, 1158506.3.2524_1.peg

Subsystem: Vitamin B12 metabolism